One subsystem of AGORA2 Atopobium vaginae DSM 15829, a genome-scale metabolic model of Atopobium vaginae DSM 15829, version 2.01: 12 reactions and 6 genes.

- Glyceraldehyde 3-phosphate + H+ + Pyruvate -> CO2 + 1-deoxy-D-xylulose 5-phosphate in the cytosol. 1-deoxy-D-xylulose 5-phosphate synthase (EC 4.1.3.37), no gene assigned.
- 1-deoxy-D-xylulose 5-phosphate + H+ + NADPH <-> 2-C-methyl-D-erythritol 4-phosphate + NADP+ in the cytosol. 1-deoxy-D-xylulose reductoisomerase, reversible (EC 1.1.1.267), encoded by E3C_RS0101655.
- 2-C-methyl-D-erythritol 4-phosphate + CTP + H+ -> 4-(cytidine 5-diphospho)-2-C-methyl-D-erythritol + Diphosphate in the cytosol. 2-C-methyl-D-erythritol 4-phosphate cytidylyltransferase (EC 2.7.7.60), encoded by E3C_RS0104465.
- 4-(cytidine 5-diphospho)-2-C-methyl-D-erythritol + ATP -> 2-phospho-4-(cytidine 5-diphospho)-2-C-methyl-D-erythritol + ADP + H+ in the cytosol. 4-(cytidine 5-diphospho)-2-C-methyl-D-erythritol kinase (EC 2.7.1.148), encoded by E3C_RS0104095.
- 2-phospho-4-(cytidine 5-diphospho)-2-C-methyl-D-erythritol -> 2-C-methyl-D-erythritol 2,4-cyclodiphosphate + CMP in the cytosol. 2-C-methyl-D-erythritol 2,4-cyclodiphosphate synthase (EC 4.6.1.12), encoded by E3C_RS0104470.
- 2-C-methyl-D-erythritol 2,4-cyclodiphosphate + NADH -> 1-hydroxy-2-methyl-2-(E)-butenyl 4-diphosphate + H2O + NAD+ in the cytosol. 2C-methyl-D-erythritol 2,4 cyclodiphosphate dehydratase (EC 1.17.7.1), encoded by E3C_RS0101665.
- 1-hydroxy-2-methyl-2-(E)-butenyl 4-diphosphate + H+ + NADH -> Dimethylallyl diphosphate + H2O + NAD+ in the cytosol. 1-hydroxy-2-methyl-2-(E)-butenyl 4-diphosphate reductase (dmpp) (EC 1.17.1.2), encoded by E3C_RS0105470.
- 1-hydroxy-2-methyl-2-(E)-butenyl 4-diphosphate + H+ + NADPH <-> Dimethylallyl diphosphate + H2O + NADP+ in the cytosol. 4-hydroxy-3-methylbut-2-enyl diphosphate reductase (NADP), reversible (EC 1.17.1.2), encoded by E3C_RS0105470.
- 1-hydroxy-2-methyl-2-(E)-butenyl 4-diphosphate + H+ + NADH -> H2O + Isopentenyl diphosphate + NAD+ in the cytosol. 1-hydroxy-2-methyl-2-(E)-butenyl 4-diphosphate reductase (ipdp) (EC 1.17.1.2), encoded by E3C_RS0105470.
- all-trans-Heptaprenyl diphosphate + Isopentenyl diphosphate -> all-trans-Octaprenyl diphosphate + Diphosphate in the cytosol. all-trans-Heptaprenyltransferase (EC 2.5.1.90), no gene assigned.
- Farnesyl diphosphate + 4 Isopentenyl diphosphate -> all-trans-Heptaprenyl diphosphate + 4 Diphosphate in the cytosol. prenyl transferase (EC 2.5.1.30), no gene assigned.
- 1-hydroxy-2-methyl-2-(E)-butenyl 4-diphosphate + H+ + NADPH -> H2O + Isopentenyl diphosphate + NADP+ in the cytosol. isopentenyl-diphosphateNAD(P)+ oxidoreductase (EC 1.17.1.2), encoded by E3C_RS0105470.

Genes: E3C_RS0104095, E3C_RS0105470, E3C_RS0101655, E3C_RS0101665, E3C_RS0104470, E3C_RS0104465

Subsystem: Terpenoid backbone biosynthesis